One subsystem of Generated by homology with MetaCyc database (JunGeng/Microbiota-D3), a genome-scale metabolic model of Bacteroides xylanisolvens: 3 reactions and 5 genes.

reaction | equation | compartment | EC | gene rule | PMID
L-Ala-D/L-Glu epimerase | L-alanyl-D-glutamate ⇌ L-alanyl-L-glutamate | system | 5.1.1.20 | WP_118196284.1 | -
alanylglutamate dipeptidase | L-alanyl-L-glutamate + H2O → L-glutamate + L-alanine | system | 3.4.13.18 | WP_141408881.1 or WP_141409451.1 | -
peptidoglycan LD-carboxypeptidase;muramoyltetrapeptide carboxypeptidase;L,D-carboxypeptidase | L-alanyl-gamma-D-glutamyl-meso-2,6-diaminopimeloyl-D-alanine + H2O → D-alanine + L-alanyl-gamma-D-glutamyl-meso-diaminopimelate | system | 3.4.17.13 | INE92_RS15900 or WP_141408929.1 | -

Genes: WP_141408881.1, WP_141409451.1, WP_118196284.1, INE92_RS15900, WP_141408929.1

Subsystem: muropeptide degradation